Porphyrin and chlorophyll metabolism in Thermanaerovibrio acidaminovorans (strain ATCC 49978 / DSM 6589 / Su883)
Subsystem of Path2Models BMID000000141384, a genome-scale metabolic model of Thermanaerovibrio acidaminovorans (strain ATCC 49978 / DSM 6589 / Su883). It holds 44 reactions and 47 genes.
The model assigns no subsystems; reactions are grouped by the KEGG pathway of their KEGG reaction, so a group may be only a fragment of its pathway. Arrows are two-way because the pipeline did not curate directions.

reaction | equation | compartment | EC | gene rule | PMID
porphobilinogen:(4-[2-carboxyethyl]-3-[carboxymethyl]pyrrol-2-yl)methyltransferase (hydrolysing) | H2O + 4 porphobilinogen(1-) <=> 4 NH4(+) + preuroporphyrinogen(8-) | intracellular | 2.5.1.61, 4.2.1.24, 4.3.1.8 | Taci_0044 | -
Hydroxymethylbilane hydro-lyase(cyclizing) | H2O + uroporphyrinogen III(8-) <=> preuroporphyrinogen(8-) | intracellular | 4.2.1.75 | Taci_0043 | -
5-aminolevulinate hydro-lyase (adding 5-aminolevulinate and cyclizing; porphobilinogen-forming) | H(+) + 2 H2O + porphobilinogen(1-) <=> 2 5-aminolevulinate | intracellular | 4.2.1.24 | Taci_0041 or MetaCyc_GH4K_41_MONOMER | -
(S)-4-Amino-5-oxopentanoate 4,5-aminomutase | 5-aminolevulinate <=> (S)-4-amino-5-oxopentanoic acid zwitterion | intracellular | 5.4.3.8 | Taci_0042 or Taci_0678 or MetaCyc_GH4K_42_MONOMER | -
L-glutamate-semialdehyde: NADP+ oxidoreductase(L-glutamyl-tRNA(Glu)-forming) | H(+) + NADPH + L-glutamyl-tRNA(Glu) <=> (S)-4-amino-5-oxopentanoic acid zwitterion + NADP(+) + tRNA(Glu) | intracellular | 1.2.1.70 | Taci_0046 | -
L-glutamate:tRNA(Glu) ligase (AMP-forming) | ATP + L-glutamate + tRNA(Glu) <=> diphosphate(3-) + AMP + L-glutamyl-tRNA(Glu) | intracellular | 6.1.1.17, 6.1.1.24 | Taci_1080 or MetaCyc_GH4K_1119_MONOMER | -
R05222 | H(+) + GTP + adenosylcobinamide phosphate(1-) <=> diphosphate(3-) + adenosylcobinamide-GDP | intracellular | 2.7.7.62 | Taci_1719 or MetaCyc_GH4K_1783_MONOMER | -
R05223 | H(+) + GMP(3-) + adenosylcobalamin <=> adenosylcobinamide-GDP + alpha-ribazole | intracellular | 2.7.8.26 | Taci_1718 or MetaCyc_GH4K_1782_MONOMER | -
R04594 | alpha-ribazole + phosphate <=> alpha-ribazole 5'-phosphate(2-) + H2O | intracellular | 3.1.3.73 | MetaCyc_GH4K_939_MONOMER | -
Nicotinate-nucleotide:dimethylbenzimidazole phospho-D-ribosyltransferase | H(+) + alpha-ribazole 5'-phosphate(2-) + nicotinate <=> 5,6-dimethylbenzimidazole + nicotinate beta-D-ribonucleotide | intracellular | 2.4.2.21 | MetaCyc_GH4K_526_MONOMER | -
S-Adenosyl-L-methionine:uroporphyrin-III C-methyltransferase | H(+) + 2 H(+) + siroheme <=> Fe(2+) + sirohydrochlorin | intracellular | 4.99.1.4 | Taci_0045 or MetaCyc_GH4K_45_MONOMER | -
Fe(II):oxygen oxidoreductase | 4 H(+) + 4 Fe(2+) + dioxygen <=> 4 Fe(3+) + 2 H2O | intracellular | 1.16.3.1 | Taci_1580 or MetaCyc_GH4K_1641_MONOMER | -
protoheme ferro-lyase (protoporphyrin-forming) | 2 H(+) + heme b <=> Fe(2+) + Protoporphyrin | intracellular | 4.99.1.1 | - | -
Magnesium-protoporphyrin IX chelatase | H2O + ATP + Mg(2+) + Protoporphyrin <=> 3 H(+) + ADP + phosphate + Mg-protoporphyrin | intracellular | 6.6.1.1 | MetaCyc_GH4K_1392_MONOMER | -
S-Adenosyl-L-methionine:uroporphyrin-III C-methyltransferase | H(+) + NADH(2-) + sirohydrochlorin <=> NAD(+) + dihydrosirohydrochlorin | intracellular | 1.3.1.76, 2.1.1.107 | Taci_0045 | -
S-adenosyl-L-methionine:uroporphyrin-III C-methyltransferase | H(+) + 2 S-adenosyl-L-homocysteine + dihydrosirohydrochlorin <=> 2 S-adenosyl-L-methionine + uroporphyrinogen III(8-) | intracellular | 2.1.1.107 | Taci_0043 | -
coproporphyrinogen-III:S-adenosyl-L-methionine oxidoreductase(decarboxylating) | 2 CO(2) + 2 5'-deoxyadenosine + protoporphyrinogen(2-) + 2 L-methionine zwitterion <=> 2 S-adenosyl-L-methionine + coproporphyrinogen III(4-) | intracellular | 1.3.99.22 | Taci_0766 or MetaCyc_GH4K_774_MONOMER | -
S-adenosyl-L-methionine:cobalt-factor-II C20-methyltransferase | H(+) + S-adenosyl-L-homocysteine + cobalt-factor III <=> S-adenosyl-L-methionine + cobalt-sirohydrochlorin | intracellular | 2.1.1.151 | Taci_0048 | -
R05809 | S-adenosyl-L-homocysteine + cobalt-precorrin 4 <=> S-adenosyl-L-methionine + cobalt-precorrin 3 | intracellular | 2.1.1.131 | Taci_0049 | -
cobalt-precorrin-4 methyltransferase | H(+) + S-adenosyl-L-homocysteine + cobalt-precorrin 5 <=> S-adenosyl-L-methionine + cobalt-precorrin 4 | intracellular | 2.1.1.133 | Taci_0050 | -
S-adenosyl-L-methionine:precorrin-4 C20-methyltransferase | H(+) + precorrin-3A(7-) + S-adenosyl-L-homocysteine <=> S-adenosyl-L-methionine + dihydrosirohydrochlorin | intracellular | 2.1.1.130 | Taci_0048 | -
S-adenosyl-L-methionine:precorrin-3B C17-methyltransferase | 2 H(+) + precorrin-4(8-) + S-adenosyl-L-homocysteine <=> precorrin-3B(7-) + S-adenosyl-L-methionine | intracellular | 2.1.1.131 | Taci_0049 | -
S-adenosyl-L-methionine:precorrin-4 C11 methyltransferase | H(+) + precorrin-5(8-) + S-adenosyl-L-homocysteine <=> precorrin-4(8-) + S-adenosyl-L-methionine | intracellular | 2.1.1.133 | Taci_0050 or MetaCyc_GH4K_50_MONOMER | -
S-Adenosyl-L-methionine:1-precorrin-6Y C5,15-methyltransferase (C-12-decarboxylating) | 2 H(+) + CO(2) + precorrin-8X(7-) + 2 S-adenosyl-L-homocysteine <=> 2 S-adenosyl-L-methionine + precorrin-6B | intracellular | 2.1.1.132 | Taci_0051 or MetaCyc_GH4K_51_MONOMER | -
S-adenosyl-L-methionine:cobalt-precorrin-5B (C1)-methyltransferase | 2 H(+) + S-adenosyl-L-homocysteine + cobalt-precorrin-6A <=> S-adenosyl-L-methionine + Cobalt-precorrin 5B | intracellular | 2.1.1.195 | Taci_0052 | -
cobalt-precorrin 5A acylhydrolase | H(+) + acetaldehyde + Cobalt-precorrin 5B <=> 2 H(+) + H2O + cobalt-precorrin 5 | intracellular | 3.7.1.12 | Taci_0049 | -
sirohydrochlorin cobalt-lyase | H(+) + cobalt-sirohydrochlorin <=> Co(2+) + sirohydrochlorin | intracellular | 4.99.1.3 | Taci_0054 or MetaCyc_GH4K_54_MONOMER | -
hydrogenobyrinic-acid-a,c-diamide:cobalt cobalt-ligase (ADP-forming) | H2O + ATP + Co(2+) + hydrogenobyrinate a,c-diamide <=> 3 H(+) + ADP + phosphate + cob(II)yrinic acid a,c diamide(4-) | intracellular | 6.6.1.2 | - | -
cobyrinate:L-glutamine amido-ligase (ADP-forming) | 2 H(+) + 2 ADP + 2 L-glutamate + 2 phosphate + cob(II)yrinic acid a,c diamide(4-) <=> cob(II)yrinate(6-) + 2 H2O + 2 ATP + 2 L-glutamine zwitterion | intracellular | 6.3.5.11 | Taci_1676 | -
R05814 | cob(II)yrinate(6-) <=> cobalt-precorrin-8X | intracellular | 5.4.1.2 | Taci_0055 | -
R05224 | 2 H2O + 2 ATP + 2 L-glutamine zwitterion + hydrogenobyrinate <=> 2 H(+) + 2 ADP + 2 L-glutamate + 2 phosphate + hydrogenobyrinate a,c-diamide | intracellular | 6.3.5.9 | Taci_1676 or MetaCyc_GH4K_391_MONOMER or MetaCyc_GH4K_1787_MONOMER | -
R05225 | 4 H(+) + 4 ADP + adenosylcobyrate + 4 L-glutamate + 4 phosphate <=> adenosylcob(III)yrinate a,c-diamide + 4 H2O + 4 ATP + 4 L-glutamine zwitterion | intracellular | 6.3.5.10 | Taci_0061 or MetaCyc_GH4K_61_MONOMER | -
ATP:cob(I)yrinic acid-a,c-diamide Cobeta-adenosyltransferase | H(+) + ATP + Cob(I)yrinate a,c diamide <=> adenosylcob(III)yrinate a,c-diamide + triphosphate(4-) | intracellular | 2.5.1.17 | Taci_0126 | -
ATP:cobinamide Cobeta-adenosyltransferase | H(+) + cob(I)inamide + ATP <=> triphosphate(4-) + adenosylcobinamide | intracellular | 2.5.1.17 | Taci_0126 or MetaCyc_GH4K_554_MONOMER or MetaCyc_GH4K_126_MONOMER | -
R05221 | H(+) + ADP + adenosylcobinamide phosphate(1-) <=> ATP + adenosylcobinamide | intracellular | 2.7.1.156 | Taci_1719 | -
R06558 | H(+) + GTP + adenosylcobinamide <=> H(+) + GDP(2-) + adenosylcobinamide phosphate(1-) | intracellular | 2.7.1.156 | Taci_1719 | -
adenosylcobyric acid:(R)-1-aminopropan-2-yl phosphate ligase | H(+) + ADP + adenosylcobinamide phosphate(1-) + phosphate <=> (R)-1-ammoniopropan-2-yl phosphate(1-) + ATP + adenosylcobyrate | intracellular | 6.3.1.10 | Taci_0555 or MetaCyc_GH4K_557_MONOMER | -
adenosylcobyric acid:(R)-1-aminopropan-2-ol ligase (ADP-forming) | H(+) + adenosylcobinamide + ADP + phosphate <=> (2R)-2-hydroxypropylammonium + ATP + adenosylcobyrate | intracellular | 6.3.1.10 | Taci_0555 | -
adenosylcobinamide amidohydrolase | H2O + adenosylcobinamide <=> (2R)-2-hydroxypropylammonium + adenosylcobyrate | intracellular | 3.5.1.90 | Taci_0555 | -
L-threonine-O-3-phosphate carboxy-lyase | H(+) + O-phosphonato-L-threonine(2-) <=> CO(2) + (R)-1-ammoniopropan-2-yl phosphate(1-) | intracellular | 4.1.1.81 | Taci_0554 | -
Coproporphyrinogen:oxygen oxidoreductase(decarboxylating) | 2 H(+) + dioxygen + coproporphyrinogen III(4-) <=> 2 CO(2) + 2 H2O + protoporphyrinogen(2-) | intracellular | 1.3.3.3 | Taci_0766 | -
Uroporphyrinogen-III carboxy-lyase | 4 H(+) + uroporphyrinogen III(8-) <=> 4 CO(2) + coproporphyrinogen III(4-) | intracellular | 4.1.1.37 | - | -
ATP:cob(I)alamin Co-beta-adenosyltransferase | H(+) + ATP + cob(I)alamin <=> triphosphate(4-) + adenosylcobalamin | intracellular | 2.5.1.17 | Taci_0082 or MetaCyc_GH4K_82_MONOMER or MetaCyc_GH4K_554_MONOMER or MetaCyc_GH4K_126_MONOMER | -
Precorrin 8X 11,12-methylmutase | H(+) + precorrin-8X(7-) <=> hydrogenobyrinate | intracellular | 5.4.1.2 | Taci_0055 or MetaCyc_GH4K_55_MONOMER | -